One subsystem of Model Exported from COBRA Toolbox (emilpaulitz/PCM), a genome-scale metabolic model of Arabidopsis thaliana: 4 reactions and 4 genes.

1. D-glyceraldehyde-3-phosphate aldose-ketose-isomerase, EC 5.3.1.1
   Glyceraldehyde 3-phosphate <-> Dihydroxyacetone phosphate  (chloroplast)
   Genes: EPI10_000791 or lcl_SMMG02000007.1_prot_KAA3465645.1_2533
   Rhea 18585, 18586; KEGG R01015; MetaNetX MNXR146574

2. 1D-myo-inositol-3-phosphate lyase (isomerizing), EC 5.5.1.4
   D-Glucose 6-phosphate -> 1D-myo-Inositol 3-phosphate  (chloroplast)
   Rhea 10716, 10717; KEGG R07324; MetaNetX MNXR195410

3. 1D-myo-inositol 3-phosphate phosphohydrolase, EC 3.1.3.25
   H2O, water + 1D-myo-Inositol 3-phosphate -> Orthophosphate + 2 H+, proton + myo-Inositol  (chloroplast)
   Genes: IMPL1 or IMPL2
   Rhea 30739, 30740; KEGG R01187; MetaNetX MNXR195409
   Note: Imported from aragem model, gpr from Uniprot

4. ATP:1D-myo-inositol 3-phosphotransferase;, EC 2.7.1.64
   Adenosine 5-triphosphate + H+, proton + myo-Inositol -> Adenosine 5-diphosphate + 1D-myo-Inositol 3-phosphate  (chloroplast)
   Genes: unknown gene
   Rhea 21804, 21805; KEGG R07279; MetaNetX MNXR110962
   Note: Evidence and GPR from Uniprot or BRENDA

Genes: EPI10_000791, lcl_SMMG02000007.1_prot_KAA3465645.1_2533, IMPL1, IMPL2

Subsystem: Inositol phosphate metabolism